One subsystem of P3_G6 (Mvgnu/glyclact), a genome-scale metabolic model of an organism or community that the file does not name: 9 reactions and 3 genes.
The model file names no subsystems; reactions are grouped by the subsystem or pathway that their identifiers have in BiGG, VMH, KEGG or MetaCyc, so a group may be only a fragment of its pathway.

- H+ + 2 NADPH + 2 4 6 Trinitrotoluene -> 4 Hydroxylamino 2 6 dinitrotoluene + H2O + 2 NADP+ in the cytosol. TNT nitroreductase 4 Hydroxylamino 2 6 dinitrotoluene, encoded by ACHFPADA_00327 or ACHFPADA_02002.
- 4 Hydroxylamino 2 6 dinitrotoluene + 2 4 6 trinitrotoluene Meisenheimer dihydride complex -> N N bis 3 5 dinitrotolyl amine + H2O + Nitrite in the cytosol. 2 4 6 dinitrotoluene meisenheimer dihydrideTNT derived hydroxylamines condensation, spontaneous (no gene).
- N N bis 3 5 dinitrotolyl amine [cytosol] + H+ [periplasm] -> N N bis 3 5 dinitrotolyl amine [extracellular space] + H+ [cytosol]. N N bis 3 5 dinitrotolyl  amine extrusion pump, no gene assigned.
- H+ + 2 NADH + 2 4 6 Trinitrotoluene -> 4 Hydroxylamino 2 6 dinitrotoluene + H2O + 2 NAD+ in the cytosol. TNT nitroreductase 4 Hydroxylamino 2 6 dinitrotoluene, encoded by ACHFPADA_03335.
- H+ + 2 NADPH + 2 4 6 Trinitrotoluene -> 2 Hydroxylamino 4 6 dinitrotoluene + H2O + 2 NADP+ in the cytosol. TNT nitroreductase 2 Hydroxylamino 4 6 dinitrotoluene, encoded by ACHFPADA_00327 or ACHFPADA_02002.
- 2 Hydroxylamino 4 6 dinitrotoluene + 2 4 6 trinitrotoluene Meisenheimer dihydride complex -> N 2 methyl 3 5 dinitrophenyl 4 methyl 3 5 dinitroaniline + H2O + Nitrite in the cytosol. 2 4 6 dinitrotoluene meisenheimer dihydrideTNT derived hydroxylamines condensation, spontaneous (no gene).
- N 2 methyl 3 5 dinitrophenyl 4 methyl 3 5 dinitroaniline [cytosol] + H+ [periplasm] -> N 2 methyl 3 5 dinitrophenyl 4 methyl 3 5 dinitroaniline [extracellular space] + H+ [cytosol]. N  2 methyl 3 5 dinitrophenyl  4 methyl 3 5 dinitroaniline extrusion pump, no gene assigned.
- H+ + NADPH + 2 2 4 6 Trinitrotoluene -> NADP+ + 2 2 4 6 Trinitrotoluene Meisenheimer monohydride complex in the cytosol. TNT nitroreductase Meisenheimer monohydride complex forming, encoded by ACHFPADA_00327.
- H+ + NADPH + 2 2 4 6 Trinitrotoluene Meisenheimer monohydride complex -> NADP+ + 2 2 4 6 trinitrotoluene Meisenheimer dihydride complex in the cytosol. TNT nitroreductase Meisenheimer dihydride complex forming, encoded by ACHFPADA_00327.

Genes: ACHFPADA_00327, ACHFPADA_02002, ACHFPADA_03335

Subsystem: Xenobiotic tolerance